# Biosynthesis of nucleotide sugars - Halocatena salina
KEGG pathway haad01250
Organism: Halocatena salina (Prokaryotes > Archaea > Methanobacteriota > Halocatena)
Projected from a reference pathway through KEGG orthologs, so not all of it need apply to this organism.
Class: Pathway map

UDP-GlcNAc biosynthesis, prokaryotes, Fru-6P => UDP-GlcNAc (module M00909, complete in this genome)
1) D-Fructose 6-phosphate => D-Glucosamine 6-phosphate. L-Glutamine + D-Fructose 6-phosphate <=> L-Glutamate + D-Glucosamine 6-phosphate (R00768, EC 2.6.1.16). Catalysed by glutamine---fructose-6-phosphate transaminase (isomerizing): glmS (MW046_09845).
2) D-Glucosamine 6-phosphate => alpha-D-Glucosamine 1-phosphate. alpha-D-Glucosamine 1-phosphate <=> D-Glucosamine 6-phosphate (R02060, EC 5.4.2.10). Catalysed by phosphoglucosamine mutase: glmM (MW046_09210).
3) alpha-D-Glucosamine 1-phosphate => N-Acetyl-alpha-D-glucosamine 1-phosphate. Acetyl-CoA + alpha-D-Glucosamine 1-phosphate <=> CoA + N-Acetyl-alpha-D-glucosamine 1-phosphate (R05332, EC 2.3.1.157). Catalysed by UDP-N-acetylglucosamine diphosphorylase / glucose-1-phosphate thymidylyltransferase / UDP-N-acetylgalactosamine diphosphorylase / glucosamine-1-phosphate N-acetyltransferase / galactosamine-1-phosphate N-acetyltransferase: MW046_03485.
4) N-Acetyl-alpha-D-glucosamine 1-phosphate => UDP-N-acetyl-alpha-D-glucosamine. UTP + N-Acetyl-alpha-D-glucosamine 1-phosphate <=> Diphosphate + UDP-N-acetyl-alpha-D-glucosamine (R00416, EC 2.7.7.23). Catalysed by UDP-N-acetylglucosamine diphosphorylase / glucose-1-phosphate thymidylyltransferase / UDP-N-acetylgalactosamine diphosphorylase / glucosamine-1-phosphate N-acetyltransferase / galactosamine-1-phosphate N-acetyltransferase: MW046_03485.

UDP-ManNAcA biosynthesis, UDP-GlcNAc => UDP-ManNAcA (module M01014, complete in this genome)
1) UDP-N-acetyl-alpha-D-glucosamine <=> UDP-N-acetyl-D-mannosamine (R00420, EC 5.1.3.14). Catalysed by UDP-N-acetylglucosamine 2-epimerase (non-hydrolysing): wecB (MW046_00170).
2) UDP-N-acetyl-D-mannosamine => UDP-N-acetyl-D-mannosaminouronate. UDP-N-acetyl-D-mannosamine + 2 NAD+ + H2O <=> UDP-N-acetyl-D-mannosaminouronate + 2 NADH + 2 H+ (R03317, EC 1.1.1.336). Catalysed by UDP-N-acetyl-D-mannosaminuronic acid dehydrogenase: MW046_02565.

UDP-GalNAc biosynthesis, Fru-6P => UDP-GalNAc (module M01002, partly present)
1) D-Fructose 6-phosphate => D-Glucosamine 6-phosphate. Reaction R00768 (glmS), as in step 1 of module M00909.
2) D-Glucosamine 6-phosphate <=> D-Galactosamine 6-phosphate. Reaction R12220. No gene is listed for this step.
3) D-Galactosamine 6-phosphate => alpha-D-Galactosamine 1-phosphate. Reaction R12221. No gene is listed for this step.
4) alpha-D-Galactosamine 1-phosphate => N-Acetyl-alpha-D-galactosamine 1-phosphate. Acetyl-CoA + alpha-D-Galactosamine 1-phosphate <=> CoA + N-Acetyl-alpha-D-galactosamine 1-phosphate (R12242, EC 2.3.1.276). Catalysed by UDP-N-acetylglucosamine diphosphorylase / glucose-1-phosphate thymidylyltransferase / UDP-N-acetylgalactosamine diphosphorylase / glucosamine-1-phosphate N-acetyltransferase / galactosamine-1-phosphate N-acetyltransferase: MW046_03485.
5) N-Acetyl-alpha-D-galactosamine 1-phosphate => UDP-N-acetyl-D-galactosamine. UTP + N-Acetyl-alpha-D-galactosamine 1-phosphate <=> Diphosphate + UDP-N-acetyl-D-galactosamine (R10183, EC 2.7.7.83). Catalysed by UDP-N-acetylglucosamine diphosphorylase / glucose-1-phosphate thymidylyltransferase / UDP-N-acetylgalactosamine diphosphorylase / glucosamine-1-phosphate N-acetyltransferase / galactosamine-1-phosphate N-acetyltransferase: MW046_03485.

UDP-Glc biosynthesis, Glc => UDP-Glc (module M00549, partly present)
1) alpha-D-Glucose => alpha-D-Glucose 6-phosphate. ATP + alpha-D-Glucose <=> ADP + alpha-D-Glucose 6-phosphate (R01786, EC 2.7.1.2). Catalysed by glucokinase: MW046_06900.
2) alpha-D-Glucose 6-phosphate => D-Glucose 1-phosphate. D-Glucose 1-phosphate <=> alpha-D-Glucose 6-phosphate (R00959, EC 5.4.2.2). Catalysed by phosphomannomutase / phosphoglucomutase: glmM (MW046_06815).
3) D-Glucose 1-phosphate => UDP-glucose. Reaction R00289. No gene is listed for this step.

UDP-GalNAcA biosynthesis, UDP-GlcNAc => UDP-GalNAcA (module M01036, partly present)
1) UDP-N-acetyl-alpha-D-glucosamine => UDP-N-acetyl-2-amino-2-deoxy-D-glucuronate. UDP-N-acetyl-alpha-D-glucosamine + 2 NAD+ + H2O <=> UDP-N-acetyl-2-amino-2-deoxy-D-glucuronate + 2 NADH + 2 H+ (R00421, EC 1.1.1.136). Catalysed by UDP-N-acetyl-D-glucosamine/UDP-N-acetyl-D-galactosamine dehydrogenase: MW046_02570.
2) UDP-N-acetyl-2-amino-2-deoxy-D-glucuronate <=> UDP-N-acetyl-D-galactosaminuronic acid. Reaction R08706. No gene is listed for this step.
3) From the substrate of step 1: UDP-N-acetyl-alpha-D-glucosamine <=> UDP-N-acetyl-D-galactosamine. Reaction R00418. No gene is listed for this step.
4) UDP-N-acetyl-D-galactosamine => UDP-N-acetyl-D-galactosaminuronic acid. UDP-N-acetyl-D-galactosamine + 2 NAD+ + H2O <=> UDP-N-acetyl-D-galactosaminuronic acid + 2 NADH + 2 H+ (R06894, EC 1.1.1.-). Catalysed by UDP-N-acetyl-D-glucosamine/UDP-N-acetyl-D-galactosamine dehydrogenase: MW046_02570.

GDP-Man biosynthesis, Man => GDP-Man (module M01015, partly present)
1) D-Mannose => D-Mannose 6-phosphate. Reaction R01326. No gene is listed for this step.
2) D-Mannose 6-phosphate <=> D-Mannose 1-phosphate (R01818, EC 5.4.2.8). Catalysed by phosphomannomutase / phosphoglucomutase: glmM.
3) D-Mannose 1-phosphate => GDP-mannose. GTP + D-Mannose 1-phosphate <=> Diphosphate + GDP-mannose (R00885, EC 2.7.7.13). Catalysed by mannose-1-phosphate guanylyltransferase: MW046_05895.

Further reactions
D-Glucose 1-phosphate => dTDP-glucose. dTTP + D-Glucose 1-phosphate <=> Diphosphate + dTDP-glucose (R02328, EC 2.7.7.24). Catalysed by glucose-1-phosphate thymidylyltransferase: MW046_08480, MW046_09850, MW046_17735; UDP-N-acetylglucosamine diphosphorylase / glucose-1-phosphate thymidylyltransferase / UDP-N-acetylgalactosamine diphosphorylase / glucosamine-1-phosphate N-acetyltransferase / galactosamine-1-phosphate N-acetyltransferase: MW046_03485.
UDP-glucose <=> UDP-alpha-D-galactose (R00291, EC 5.1.3.2). Catalysed by UDP-glucose 4-epimerase: MW046_10055.
alpha-D-Glucose 6-phosphate <=> D-Fructose 6-phosphate (R13199, EC 5.3.1.9). Catalysed by glucose-6-phosphate isomerase: MW046_05365.
D-Fructose => D-Fructose 6-phosphate. ATP + D-Fructose <=> ADP + D-Fructose 6-phosphate (R00760, EC 2.7.1.4). Catalysed by fructokinase: MW046_04445.

Modules complete in this genome
UDP-GlcNAc biosynthesis, prokaryotes, Fru-6P => UDP-GlcNAc (M00909)
UDP-ManNAcA biosynthesis, UDP-GlcNAc => UDP-ManNAcA (M01014)
